AGORA2 Escherichia coli P0304777 12: Vitamin B2 metabolism
Organism: Escherichia coli P0304777 12
14 reactions and 13 genes.

1. 3,4-Dihydroxy-2-butanone-4-phosphate synthase, EC 4.1.99.12
   D-ribulose 5-phosphate(2-) → 3,4-dihydroxy-2-butanone 4-phosphate + Formate + proton  (cytosol)
   Genes: 1116173.3.3272_6.peg

2. riboflavin synthase, EC 2.5.1.9
   4-(1-D-Ribitylamino)-5-aminouracil + 3,4-dihydroxy-2-butanone 4-phosphate → 6,7-Dimethyl-8-(1-D-ribityl)lumazine + 2 Water + hydrogenphosphate  (cytosol)
   Genes: 1116173.3.407_8.peg

3. riboflavin synthase, EC 2.5.1.9
   2 6,7-Dimethyl-8-(1-D-ribityl)lumazine → 4-(1-D-Ribitylamino)-5-aminouracil + Riboflavin  (cytosol)
   Genes: 1116173.3.1731_10.peg

4. Riboflavin Kinase, EC 2.7.1.26
   ATP + Riboflavin → ADP + FMN + proton  (cytosol)
   Genes: 1116173.3.20_19_17.peg

5. FMN Adenylyltransferase, EC 2.7.7.2
   ATP + FMN + proton → Flavin adenine dinucleotide oxidized + Diphosphate  (cytosol)
   Genes: 1116173.3.20_19_17.peg

6. FMN reductase, EC 1.5.1.29
   FMN + proton + Nicotinamide adenine dinucleotide - reduced → Reduced FMN + Nicotinamide adenine dinucleotide  (cytosol)
   Genes: ECP030477712_RS04885

7. diaminohydroxyphosphoribosylaminopryrimidine deaminase (25drapp), EC 3.5.4.26
   2,5-Diamino-6-(ribosylamino)-4-(3H)-pyrimidinone 5-phosphate + Water + proton → 5-Amino-6-(5-phosphoribosylamino)uracil + Ammonium  (cytosol)
   Genes: 1116173.3.406_2_5.peg

8. 5-amino-6-(5-phosphoribosylamino)uracil reductase, EC 1.1.1.193
   5-Amino-6-(5-phosphoribosylamino)uracil + proton + Nicotinamide adenine dinucleotide phosphate - reduced → 5-Amino-6-(5-phosphoribitylamino)uracil + Nicotinamide adenine dinucleotide phosphate  (cytosol)
   Genes: 1116173.3.406_2_5.peg

9. pyrimidine phosphatase, EC 3.1.3.-
   5-Amino-6-(5-phosphoribitylamino)uracil + Water → 4-(1-D-Ribitylamino)-5-aminouracil + hydrogenphosphate  (cytosol)

10. Ferroxidase, EC 1.16.3.1
   4 Fe2+ + 4 proton + O2 → 4 Fe3+ + 2 Water  (cytosol)
   Genes: ECP030477712_RS04235

11. GTP cyclohydrolase II, EC 3.5.4.25
   GTP + 3 Water → 2,5-Diamino-6-hydroxy-4-(5-phosphoribosylamino)-pyrimidine + Formate + 2 proton + Diphosphate  (cytosol)
   Genes: 1116173.3.1388.peg

12. diaminohydroxyphosphoribosylaminopyrimidine deaminase, EC 3.5.4.26
   2,5-Diamino-6-hydroxy-4-(5-phosphoribosylamino)-pyrimidine + Water + proton → 5-Amino-6-(5-phosphoribosylamino)uracil + Ammonium  (cytosol)
   Genes: ECP030477712_RS01980 and ECP030477712_RS01980

13. GTP diphosphokinase, EC 2.7.6.5
   ATP + GTP → AMP + Guanosine 3-diphosphate 5-triphosphate + proton  (cytosol)
   Genes: ECP030477712_RS14935 or ECP030477712_RS19465

14. 5-Nucleotidase (dTMP), EC 3.1.3.35, 3.1.3.5, 3.1.3.89
   Water + NMN → hydrogenphosphate + N-Ribosylnicotinamide  (cytosol)
   Genes: ECP030477712_RS02315 or ECP030477712_RS21920

Genes: 1116173.3.406_2_5.peg, 1116173.3.3272_6.peg, ECP030477712_RS01980, ECP030477712_RS04235, 1116173.3.20_19_17.peg, ECP030477712_RS04885, 1116173.3.1388.peg, ECP030477712_RS14935, ECP030477712_RS19465, ECP030477712_RS02315, ECP030477712_RS21920, 1116173.3.407_8.peg, 1116173.3.1731_10.peg